AGORA2 Streptococcus pneumoniae EU NP05: Inositol phosphate metabolism
Organism: Streptococcus pneumoniae EU NP05
3 reactions and 1 gene.

1. Myo-Inositol 1-Phosphatase (MI1PP), EC 3.1.3.25
   H2O + 1D-myo-inositol 1-phosphate(2-) => myo-inositol + phosphate  (cytosol)
   Genes: CN25_RS09735

2. Myo-Inositol 3-Phosphatase (MI3PP), EC 3.1.3.25
   H2O + 1D-myo-inositol 3-phosphate(2-) => myo-inositol + phosphate  (cytosol)
   Genes: CN25_RS09735

3. Myo-Inositol 4-Phosphatase (MI4PP), EC 3.1.3.25
   H2O + 1D-myo-inositol 4-phosphate(2-) => myo-inositol + phosphate  (cytosol)
   Genes: CN25_RS09735